One subsystem of SRR9206389.asm1 (Gibbons-Lab/2021_microbiome_course_data), a genome-scale metabolic model of an organism or community that the file does not name: 10 reactions and 5 genes.
The model file names no subsystems; reactions are grouped by the subsystem or pathway that their identifiers have in BiGG, VMH, KEGG or MetaCyc, so a group may be only a fragment of its pathway.

- (S)-3-Methyl-2-oxopentanoate + H+ + Lipoamide => S-(2-Methylbutanoyl)-dihydrolipoamide + CO2 in the cytosol. 3-Methyl-2-oxopentanoate:lipoamide oxidoreductase(decarboxylating and acceptor-2-methylpropanoylating) (EC 1.2.4.4), encoded by k141_89_82.
- S-(2-Methylbutanoyl)-dihydrolipoamide + Coenzyme A <=> 2-Methylbutanoyl-CoA + Dihydrolipoamide in the cytosol. S-2-methylbutanoyl-CoA enzyme N6-dihydrolipoyllysine, encoded by k141_89_81.
- Dihydrolipoamide + Isobutyryl-CoA <=> S-(2-Methylpropanoyl)-dihydrolipoamide + Coenzyme A + H+ in the cytosol. 2-methylpropanoyl-CoA enzyme N6-dihydrolipoyllysine, encoded by k141_89_81.
- Dihydroxyacetone phosphate + H2O => Dihydroxyacetone + Phosphate in the cytosol. Alkaline phosphatase, encoded by k141_66_71.
- 3-Methyl-2-oxobutanoate + Lipoamide => S-(2-Methylpropanoyl)-dihydrolipoamide + CO2 in the cytosol. BKDA2, encoded by k141_89_82.
- Sn-Glycero-3-phosphocholine + H2O => Choline + Glycerol 3-phosphate + H+ in the extracellular space. Glycerophosphodiester phosphodiesterase (Glycerophosphocholine), encoded by k141_93_35.
- Glycerophosphoglycerol + H2O => Glycerol 3-phosphate + Glycerol + H+ in the extracellular space. Glycerophosphodiester phosphodiesterase (Glycerophosphoethanolamine), encoded by k141_93_35.
- Glycerophosphoserine + H2O => Glycerol 3-phosphate + H+ + L-Serine in the extracellular space. Glycerophosphodiester phosphodiesterase (Glycerophosphoserine), encoded by k141_93_35.
- Glycerophosphoglycerol [extracellular space] + H2O [cytosol] => Glycerol 3-phosphate [cytosol] + Glycerol [cytosol] + H+ [cytosol]. Glycerophosphodiester phosphodiesterase (Glycerophosphoglycerol), encoded by k141_93_35.
- H2O + Nicotinamide adenine dinucleotide <=> AMP + NMN + 2 H+ in the cytosol. NAD diphosphatase, peroxisomal, encoded by k141_35_119.

Subsystem: Lipid Metabolism